195.2559 (emmamglass/ProbioticsAndWomensHealth): Tyrosine metabolism
Organism: Campylobacter coli
3 reactions and 2 genes.
The model file names no subsystems; reactions are grouped by the subsystem or pathway that their identifiers have in BiGG, VMH, KEGG or MetaCyc, so a group may be only a fragment of its pathway.
Gene identifiers with a prefix, such as aqt:FN924_17550, appear to be sequence matches in KEGG and can belong to other species.

reaction | equation | compartment | EC | gene rule | PMID
3-Fumarylpyruvate Fumarylhydrolase | 3-Fumarylpyruvate + H2O -> Pyruvate + H+ + Fumarate | cytosol | 3.7.1.-, 3.7.1.20, 3.7.1.5 | aqt:FN924_17550 | -
3,4-Dihydroxyphenylglycolaldehyde Reductase | 3,4-Dihydroxymandelaldehyde + NADH + H+ <-> 3,4-Dihydroxyphenylethyleneglycol + NAD | cytosol | 1.1.1.1 | plf:PANA5342_3314 | -
4-Hydroxyphenylpyruvate:oxygen oxidoreductase (decarboxylating) | 2 p-hydroxyphenylpyruvate + O2 -> 2 4-Hydroxyphenylacetate + 2 CO2 | cytosol | 1.2.3.13 | - | -